# Pyrimidine metabolism - Agrobacterium sp. RAC06
KEGG pathway agc00240
Organism: Agrobacterium sp. RAC06 (Prokaryotes > Bacteria > Alphaproteobacteria > Agrobacterium)
Derived from the reference map by orthology, which does not show that the pathway is active here.
Class: Metabolism > Nucleotide metabolism

Pyrimidine degradation, uracil => beta-alanine, thymine => 3-aminoisobutanoate (module M00046, complete in this genome)
(1) Uracil <=> 5,6-Dihydrouracil. 5,6-Dihydrouracil + NAD+ <=> Uracil + NADH + H+ (R00977, EC 1.3.1.1). Catalysed by dihydropyrimidine dehydrogenase (NAD+) subunit PreT: BSY240_4174; dihydropyrimidine dehydrogenase (NAD+) subunit PreA: BSY240_4173.
(2) 5,6-Dihydrouracil <=> 3-Ureidopropionate. 5,6-Dihydrouracil + H2O <=> 3-Ureidopropionate (R02269, EC 3.5.2.2). Catalysed by dihydropyrimidinase: hydA (BSY240_2604), hydA (BSY240_4167).
(3) 3-Ureidopropionate => beta-Alanine. 3-Ureidopropionate + H2O <=> beta-Alanine + CO2 + Ammonia (R00905, EC 3.5.1.6). Catalysed by beta-ureidopropionase / N-carbamoyl-L-amino-acid hydrolase: BSY240_4168, BSY240_71.
(4) New starting compound: Thymine <=> (R)-5,6-Dihydrothymine. (R)-5,6-Dihydrothymine + NAD+ <=> Thymine + NADH + H+ (R11026, EC 1.3.1.1). Catalysed by dihydropyrimidine dehydrogenase (NAD+) subunit PreT: BSY240_4174; dihydropyrimidine dehydrogenase (NAD+) subunit PreA: BSY240_4173.
(5) (R)-5,6-Dihydrothymine <=> (R)-3-Ureidoisobutyrate. (R)-5,6-Dihydrothymine + H2O <=> (R)-3-Ureidoisobutyrate (R03055, EC 3.5.2.2). Catalysed by dihydropyrimidinase: hydA.
(6) (R)-3-Ureidoisobutyrate => (R)-3-Amino-2-methylpropanoate. (R)-3-Ureidoisobutyrate + H2O <=> (R)-3-Amino-2-methylpropanoate + CO2 + Ammonia (R04666, EC 3.5.1.6). Catalysed by beta-ureidopropionase / N-carbamoyl-L-amino-acid hydrolase: BSY240_4168, BSY240_71.

Pyrimidine ribonucleotide biosynthesis, UMP => UDP/UTP,CDP/CTP (module M00052, complete in this genome)
(1) UMP <=> UDP. ATP + UMP <=> ADP + UDP (R00158, EC 2.7.4.22). Catalysed by uridylate kinase: pyrH (BSY240_750).
(2) UDP <=> UTP. ATP + UDP <=> ADP + UTP (R00156, EC 2.7.4.6). Catalysed by nucleoside-diphosphate kinase: BSY240_1210.
(3) UTP => CTP. ATP + UTP + Ammonia <=> ADP + Orthophosphate + CTP (R00571, EC 6.3.4.2). Catalysed by CTP synthase: pyrG (BSY240_708). Alternatively: ATP + UTP + L-Glutamine + H2O <=> ADP + Orthophosphate + CTP + L-Glutamate (R00573, EC 6.3.4.2). Catalysed by CTP synthase: pyrG.
(4) CTP <=> CDP. ATP + CDP <=> ADP + CTP (R00570, EC 2.7.4.6). Catalysed by nucleoside-diphosphate kinase: BSY240_1210.

De novo pyrimidine biosynthesis, glutamine (+ PRPP) => UMP (module M00051, partly present)
(1) L-Glutamine => Carbamoyl phosphate. 2 ATP + L-Glutamine + HCO3- + H2O <=> 2 ADP + Orthophosphate + L-Glutamate + Carbamoyl phosphate (R00575, EC 6.3.5.5). Catalysed by carbamoyl-phosphate synthase large subunit: carB (BSY240_4417); carbamoyl-phosphate synthase small subunit: carA (BSY240_4429).
(2) Carbamoyl phosphate => N-Carbamoyl-L-aspartate. Carbamoyl phosphate + L-Aspartate <=> Orthophosphate + N-Carbamoyl-L-aspartate (R01397, EC 2.1.3.2). Catalysed by aspartate carbamoyltransferase catalytic subunit: pyrB (BSY240_1060).
(3) N-Carbamoyl-L-aspartate <=> (S)-Dihydroorotate. (S)-Dihydroorotate + H2O <=> N-Carbamoyl-L-aspartate (R01993, EC 3.5.2.3). Catalysed by dihydroorotase: pyrC (BSY240_1061), pyrC (BSY240_2362), BSY240_3282.
(4) (S)-Dihydroorotate <=> Orotate. (S)-Dihydroorotate + Quinone <=> Orotate + Hydroquinone (R01868, EC 1.3.5.2). Catalysed by dihydroorotate dehydrogenase: pyrD (BSY240_2323).
(5) Orotate + 5-Phospho-alpha-D-ribose 1-diphosphate <=> Orotidine 5'-phosphate. Orotidine 5'-phosphate + Diphosphate <=> Orotate + 5-Phospho-alpha-D-ribose 1-diphosphate (R01870, EC 2.4.2.10). Catalysed by orotate phosphoribosyltransferase: pyrE (BSY240_2360).
(6) Orotidine 5'-phosphate => UMP. Orotidine 5'-phosphate <=> UMP + CO2 (R00965, EC 4.1.1.23). Catalysed by orotidine-5'-phosphate decarboxylase: pyrF (BSY240_2481).

Pyrimidine deoxyribonucleotide biosynthesis, UDP => dTTP (module M00938, partly present)
(1) UDP => dUDP. dUDP + Thioredoxin disulfide + H2O <=> Thioredoxin + UDP (R02018, EC 1.17.4.1). Catalysed by ribonucleoside-diphosphate reductase alpha chain: BSY240_935.
(2) dUDP <=> dUTP. ATP + dUDP <=> ADP + dUTP (R02331, EC 2.7.4.6). Catalysed by nucleoside-diphosphate kinase: BSY240_1210.
(3) dUTP => dUMP. dUTP + H2O <=> dUMP + Diphosphate (R02100, EC 3.6.1.23). Catalysed by dUTP diphosphatase: dut (BSY240_2462).
(4) dUMP => dTMP. dUMP + 5,10-Methylenetetrahydrofolate <=> Dihydrofolate + dTMP (R02101, EC 2.1.1.45). Catalysed by thymidylate synthase: thyA (BSY240_250).
(5) dTMP => dTDP. ATP + dTMP <=> ADP + dTDP (R02094, EC 2.7.4.9). Catalysed by dTMP kinase: tmk (BSY240_632).
(6) dTDP <=> dTTP. ATP + dTDP <=> ADP + dTTP (R02093, EC 2.7.4.6). Catalysed by nucleoside-diphosphate kinase: BSY240_1210.

Deoxyribonucleotide biosynthesis, ADP/GDP/CDP/UDP => dATP/dGTP/dCTP/dUTP (module M00053, partly present)
(1) ADP => dADP. dADP + Thioredoxin disulfide + H2O <=> Thioredoxin + ADP (R02017, EC 1.17.4.1). Catalysed by ribonucleoside-diphosphate reductase alpha chain: BSY240_935.
(2) dADP => dATP. ATP + dADP <=> ADP + dATP (R01137, EC 2.7.4.6). Catalysed by nucleoside-diphosphate kinase: BSY240_1210.
(3) New starting compound: GDP => dGDP. dGDP + Thioredoxin disulfide + H2O <=> GDP + Thioredoxin (R02019, EC 1.17.4.1). Catalysed by ribonucleoside-diphosphate reductase alpha chain: BSY240_935.
(4) dGDP => dGTP. ATP + dGDP <=> ADP + dGTP (R01857, EC 2.7.4.6). Catalysed by nucleoside-diphosphate kinase: BSY240_1210.
(5) New starting compound: CDP => dCDP. dCDP + Thioredoxin disulfide + H2O <=> Thioredoxin + CDP (R02024, EC 1.17.4.1). Catalysed by ribonucleoside-diphosphate reductase alpha chain: BSY240_935.
(6) dCDP <=> dCTP. ATP + dCDP <=> ADP + dCTP (R02326, EC 2.7.4.6). Catalysed by nucleoside-diphosphate kinase: BSY240_1210.
(7) New starting compound: UDP => dUDP. Reaction R02018 (BSY240_935), as in step 1 of module M00938.
(8) dUDP <=> dUTP. Reaction R02331 (BSY240_1210), as in step 2 of module M00938.

Pyrimidine degradation, uracil => 3-hydroxypropanoate (module M00939, partly present)
(1) Uracil => (Z)-3-Ureidoacrylate peracid. Uracil + Reduced FMN + Oxygen <=> (Z)-3-Ureidoacrylate peracid + FMN (R09936, EC 1.14.99.46). Catalysed by pyrimidine oxygenase: rutA (BSY240_839); flavin reductase: BSY240_3470, BSY240_843.
(2) (Z)-3-Ureidoacrylate peracid => (Z)-3-Peroxyaminoacrylate. (Z)-3-Ureidoacrylate peracid + H2O <=> (Z)-3-Peroxyaminoacrylate + Carbamate (R09947, EC 3.5.1.110). Catalysed by ureidoacrylate peracid hydrolase: rutB (BSY240_840).
(3) (Z)-3-Peroxyaminoacrylate <=> Aminoacrylate (R09982). Catalysed by aminoacrylate peracid reductase: rutC (BSY240_841).
(4) Aminoacrylate => 3-Oxopropanoate. Aminoacrylate + H2O <=> 3-Oxopropanoate + Ammonia (R09983, EC 3.5.1.-). Catalysed by aminoacrylate hydrolase: rutD (BSY240_842).
(5) 3-Oxopropanoate => 3-Hydroxypropanoate. Reaction R09289. No gene is listed for this step.

Further reactions
Uracil => UMP. UMP + Diphosphate <=> Uracil + 5-Phospho-alpha-D-ribose 1-diphosphate (R00966, EC 2.4.2.9). Catalysed by uracil phosphoribosyltransferase: upp (BSY240_2626).
UMP => Uridine. UMP + H2O <=> Uridine + Orthophosphate (R00963, EC 3.1.3.5). Catalysed by 5'/3'-nucleotidase: surE (BSY240_867); 5'-nucleotidase / UDP-sugar diphosphatase: BSY240_3981.
Uracil <=> Pseudouridine 5'-phosphate. Uracil + D-Ribose 5-phosphate <=> Pseudouridine 5'-phosphate + H2O (R01055, EC 4.2.1.70). Catalysed by pseudouridylate synthase: BSY240_372.
dUMP => dUDP. ATP + dUMP <=> ADP + dUDP (R02098, EC 2.7.4.9). Catalysed by dTMP kinase: tmk.
dUMP => Deoxyuridine. dUMP + H2O <=> Deoxyuridine + Orthophosphate (R02102, EC 3.1.3.5, 3.1.3.89). Catalysed by 5'/3'-nucleotidase: surE; 5'-nucleotidase: BSY240_1279; 5'-nucleotidase / UDP-sugar diphosphatase: BSY240_3981.
Deoxyuridine => dUMP. ATP + Deoxyuridine <=> ADP + dUMP (R02099, EC 2.7.1.21). Catalysed by thymidine kinase: BSY240_240.
Deoxyuridine <=> Uracil. Deoxyuridine + Orthophosphate <=> Uracil + 2-Deoxy-D-ribose 1-phosphate (R02484, EC 2.4.2.4). Catalysed by thymidine phosphorylase: deoA (BSY240_2624).
dTMP => Thymidine. dTMP + H2O <=> Thymidine + Orthophosphate (R01569, EC 3.1.3.5, 3.1.3.89). Catalysed by 5'/3'-nucleotidase: surE; 5'-nucleotidase: BSY240_1279; 5'-nucleotidase / UDP-sugar diphosphatase: BSY240_3981.
Thymidine => dTMP. ATP + Thymidine <=> ADP + dTMP (R01567, EC 2.7.1.21). Catalysed by thymidine kinase: BSY240_240.
Thymidine <=> Thymine + 2-Deoxy-D-ribose 1-phosphate. Thymidine + Orthophosphate <=> Thymine + 2-Deoxy-D-ribose 1-phosphate (R01570, EC 2.4.2.4). Catalysed by thymidine phosphorylase: deoA.
dTTP => dTMP. dTTP + H2O <=> dTMP + Diphosphate (R11323, EC 3.6.1.9, 3.6.1.-). Catalysed by nucleoside triphosphate diphosphatase: BSY240_669; nucleoside triphosphate pyrophosphatase: maf (BSY240_2288), BSY240_2867.
Ureidoacrylate => Aminoacrylate + Carbamate. Ureidoacrylate + H2O <=> Aminoacrylate + Carbamate (R09980, EC 3.5.1.110). Catalysed by ureidoacrylate peracid hydrolase: rutB.
UTP => UMP. UTP + H2O <=> UMP + Diphosphate (R00662, EC 3.6.1.9, 3.6.1.-). Catalysed by nucleoside triphosphate diphosphatase: BSY240_669; nucleoside triphosphate pyrophosphatase: maf, BSY240_2867.
CTP => CMP. CTP + H2O <=> CMP + Diphosphate (R00515, EC 3.6.1.9, 3.6.1.-). Catalysed by nucleoside triphosphate diphosphatase: BSY240_669; nucleoside triphosphate pyrophosphatase: maf, BSY240_2867.
Cytosine => Uracil. Cytosine + H2O <=> Uracil + Ammonia (R00974, EC 3.5.4.1). Catalysed by cytosine/creatinine deaminase: BSY240_16, BSY240_3358, BSY240_4461.
CMP => Cytidine. CMP + H2O <=> Cytidine + Orthophosphate (R00511, EC 3.1.3.5). Catalysed by 5'/3'-nucleotidase: surE; 5'-nucleotidase / UDP-sugar diphosphatase: BSY240_3981.
CMP <=> CDP. ATP + CMP <=> ADP + CDP (R00512, EC 2.7.4.25). Catalysed by CMP/dCMP kinase: cmk (BSY240_2711).
dCMP => Deoxycytidine. dCMP + H2O <=> Deoxycytidine + Orthophosphate (R01664, EC 3.1.3.5, 3.1.3.89). Catalysed by 5'/3'-nucleotidase: surE; 5'-nucleotidase: BSY240_1279; 5'-nucleotidase / UDP-sugar diphosphatase: BSY240_3981.
dCMP <=> dCDP. ATP + dCMP <=> ADP + dCDP (R01665, EC 2.7.4.25). Catalysed by CMP/dCMP kinase: cmk.
2'-Deoxy-5-hydroxymethylcytidine-5'-diphosphate => 2'-Deoxy-5-hydroxymethylcytidine-5'-triphosphate. 2'-Deoxy-5-hydroxymethylcytidine-5'-diphosphate + ATP <=> 2'-Deoxy-5-hydroxymethylcytidine-5'-triphosphate + ADP (R00139, EC 2.7.4.6). Catalysed by nucleoside-diphosphate kinase: BSY240_1210.
Deoxycytidine => Deoxyuridine. Deoxycytidine + H2O <=> Deoxyuridine + Ammonia (R02485, EC 3.5.4.5). Catalysed by cytidine deaminase: cdd (BSY240_2621).
dCTP => dUTP. dCTP + H2O <=> dUTP + Ammonia (R02325, EC 3.5.4.13). Catalysed by dCTP deaminase: BSY240_2335.
Cytidine => Uridine. Cytidine + H2O <=> Uridine + Ammonia (R01878, EC 3.5.4.5). Catalysed by cytidine deaminase: cdd.
5-Methylcytosine => Thymine. 5-Methylcytosine + H2O <=> Thymine + Ammonia (R01411, EC 3.5.4.1). Catalysed by cytosine/creatinine deaminase: BSY240_16, BSY240_3358, BSY240_4461.
2',3'-Cyclic UMP => 3'-UMP. 2',3'-Cyclic UMP + H2O <=> 3'-UMP (R03538, EC 3.1.4.16). Catalysed by 2',3'-cyclic-nucleotide 2'-phosphodiesterase / 3'-nucleotidase: BSY240_909; 2',3'-cyclic-nucleotide 2'-phosphodiesterase: BSY240_4035.
3'-UMP => Uridine. 3'-UMP + H2O <=> Uridine + Orthophosphate (R01877, EC 3.1.3.6). Catalysed by 2',3'-cyclic-nucleotide 2'-phosphodiesterase / 3'-nucleotidase: BSY240_909; 5'/3'-nucleotidase: surE.
2',3'-Cyclic CMP => 3'-CMP. 2',3'-Cyclic CMP + H2O <=> 3'-CMP (R03929, EC 3.1.4.16). Catalysed by 2',3'-cyclic-nucleotide 2'-phosphodiesterase / 3'-nucleotidase: BSY240_909; 2',3'-cyclic-nucleotide 2'-phosphodiesterase: BSY240_4035.
3'-CMP => Cytidine. 3'-CMP + H2O <=> Cytidine + Orthophosphate (R02370, EC 3.1.3.6). Catalysed by 2',3'-cyclic-nucleotide 2'-phosphodiesterase / 3'-nucleotidase: BSY240_909; 5'/3'-nucleotidase: surE.

Compounds on the reference map, across all species
UDP; DNA; RNA; CMP; CTP; L-Glutamine; UTP; Urea; beta-Alanine; UMP; Uracil; CDP; 5-Phospho-alpha-D-ribose 1-diphosphate; Carbamoyl phosphate; Thymine; Thymidine; 3-Oxopropanoate; dCMP; Orotate; Uridine; (S)-Dihydroorotate; dTDP; dTMP; dUMP; Cytosine; Malonate; 5,6-Dihydrouracil; N-Carbamoyl-L-aspartate; dCTP; dTTP; dUTP; Cytidine; Deoxyuridine; 2-Deoxy-D-ribose 1-phosphate; dCDP; Barbiturate; Deoxycytidine; 3',5'-Cyclic CMP; 3-Hydroxypropanoate; Orotidine 5'-phosphate; Pseudouridine 5'-phosphate; (R)-3-Amino-2-methylpropanoate; dUDP; 3'-UMP; Carbamate; Pseudouridine; Methylmalonate; 2',3'-Cyclic CMP; 2',3'-Cyclic UMP; 5-Methylcytosine; 3-Ureidopropionate; 5-Hydroxymethyldeoxycytidylate; 5-Methylbarbiturate; 3'-CMP; P1,P4-Bis(5'-uridyl) tetraphosphate; 2'-Deoxy-5-hydroxymethylcytidine-5'-diphosphate; 2'-Deoxy-5-hydroxymethylcytidine-5'-triphosphate; 3-Oxo-3-ureidopropanoate; (Z)-3-Ureidoacrylate peracid; (Z)-3-Peroxyaminoacrylate; Aminoacrylate; Ureidoacrylate; 3-Oxo-3-ureidoisobutyrate; (R)-5,6-Dihydrothymine; (R)-3-Ureidoisobutyrate; 3',5'-Cyclic UMP

Modules complete in this genome
Pyrimidine degradation, uracil => beta-alanine, thymine => 3-aminoisobutanoate (M00046)
Pyrimidine ribonucleotide biosynthesis, UMP => UDP/UTP,CDP/CTP (M00052)

Related pathways
Pentose phosphate pathway; Arginine biosynthesis; Alanine, aspartate and glutamate metabolism; Valine, leucine and isoleucine degradation; beta-Alanine metabolism
